Fatty acid activation in Saccharomyces cerevisiae S288C
Subsystem of Results_151006_Aerobic_0.25_iMM904_NADcorrected_1127_FTHFLm_Rintala_Aerobic (tlawrence3/Tasmanian-Devil), a genome-scale metabolic model of Saccharomyces cerevisiae S288C. It holds 4 reactions and 3 genes.
The model file names no subsystems; reactions are grouped by the subsystem or pathway that their identifiers have in BiGG, VMH, KEGG or MetaCyc, so a group may be only a fragment of its pathway.

1. Fatty acid  CoA ligase  hexadecanoate (R_FACOAL160), EC 6.2.1.3
   ATP + Coenzyme_A + Hexadecanoate n C160 ⇌ AMP + Palmitoyl CoA n C160CoA + Diphosphate  (cytosol)
   Genes: FAA1 or FAA3 or FAA4

2. Fatty acid  CoA ligase  hexadecenoate (R_FACOAL161)
   ATP + Coenzyme_A + Hexadecenoate n C161 ⇌ AMP + Hexadecenoyl CoA n C161CoA + Diphosphate  (cytosol)
   Genes: FAA1 or FAA3 or FAA4

3. Fatty acid  CoA ligase  octadecanoate (R_FACOAL180), EC 6.2.1.3
   ATP + Coenzyme_A + octadecanoate n C180 ⇌ AMP + Diphosphate + Stearoyl CoA n C180CoA  (cytosol)
   Genes: FAA1 or FAA3 or FAA4

4. Fatty acid  CoA ligase  octadecenoate (R_FACOAL181)
   ATP + Coenzyme_A + octadecenoate n C181 ⇌ AMP + Octadecenoyl CoA n C181CoA + Diphosphate  (cytosol)
   Genes: FAA1 or FAA3 or FAA4

Genes: FAA1, FAA3, FAA4